Pathway: Glycerolipid metabolism - Streptococcus pneumoniae AP200 (serotype 11A)
KEGG pathway snp00561
Organism: Streptococcus pneumoniae AP200 (serotype 11A) (Prokaryotes > Bacteria > Bacilli > Streptococcus)
The steps and any description are KEGG's general ones. This genome's genes are matched to them by orthology.
Class: Metabolism > Lipid metabolism

[Reactions]
- 1-Acyl-sn-glycerol 3-phosphate => Phosphatidate. Phosphatidate + CoA <=> 1-Acyl-sn-glycerol 3-phosphate + Acyl-CoA (R02241, EC 2.3.1.51). Catalysed by 1-acyl-sn-glycerol-3-phosphate acyltransferase: SPAP_1633.
- Glycerol => sn-Glycerol 3-phosphate. ATP + Glycerol <=> ADP + sn-Glycerol 3-phosphate (R00847, EC 2.7.1.30). Catalysed by glycerol kinase: SPAP_2230.
- Acyl phosphate + sn-Glycerol 3-phosphate => 1-Acyl-sn-glycerol 3-phosphate. Acyl phosphate + sn-Glycerol 3-phosphate <=> 1-Acyl-sn-glycerol 3-phosphate + Orthophosphate (R12241, EC 2.3.1.275). Catalysed by acyl phosphate:glycerol-3-phosphate acyltransferase: SPAP_0819.
- Digalactosyl-diacylglycerol => 1,2-Diacyl-3-beta-D-galactosyl-sn-glycerol. Digalactosyl-diacylglycerol + H2O <=> 1,2-Diacyl-3-beta-D-galactosyl-sn-glycerol + D-Galactose (R04470, EC 3.2.1.22). Catalysed by alpha-galactosidase: SPAP_1896.
- 1,2-Diacyl-sn-glycerol => 1,2-Diacyl-3-alpha-D-glucosyl-sn-glycerol. UDP-glucose + 1,2-Diacyl-sn-glycerol <=> UDP + 1,2-Diacyl-3-alpha-D-glucosyl-sn-glycerol (R10850, EC 2.4.1.337). Catalysed by 1,2-diacylglycerol 3-alpha-glucosyltransferase: SPAP_1117.
- Glycerol <=> Glycerone. Glycerol + NAD+ <=> Glycerone + NADH + H+ (R01034, EC 1.1.1.6). Catalysed by glycerol dehydrogenase: SPAP_0302.
- Glycerone => Glycerone phosphate. Phosphoenolpyruvate + Glycerone <=> Pyruvate + Glycerone phosphate (R01012, EC 2.7.1.121). Catalysed by phosphoenolpyruvate---glycerone phosphotransferase subunit DhaM: SPAP_1042.
- D-Glycerate => 2-Phospho-D-glycerate. D-Glycerate + ATP <=> 2-Phospho-D-glycerate + ADP (R08572, EC 2.7.1.165). Catalysed by glycerate 2-kinase: SPAP_1067.
- Acyl-[acyl-carrier protein] => Acyl phosphate. Acyl-[acyl-carrier protein] + Orthophosphate <=> Acyl phosphate + Acyl-carrier protein (R12240, EC 2.3.1.274). Catalysed by phosphate acyltransferase: SPAP_0088.

[Compounds on the reference map, across all species]
UDP-glucose; Acyl-CoA; sn-Glycerol 3-phosphate; D-Glucose 1-phosphate; Glycerone phosphate; Glycerol; Fatty acid; Acyl-[acyl-carrier protein]; Glycerone; 3-Phospho-D-glycerate; D-Glycerate; Phosphatidate; Triacylglycerol; D-Glyceraldehyde; 2-Phospho-D-glycerate; 1,2-Diacyl-sn-glycerol; 1-Acyl-sn-glycerol 3-phosphate; 3-Hydroxypropanal; 1-Acylglycerol; Acyl phosphate; Propane-1,3-diol; 1,2-Diacyl-3-beta-D-galactosyl-sn-glycerol; 3-D-Glucosyl-1,2-diacylglycerol; 2-Acyl-3-O-(beta-D-galactosyl)-sn-glycerol; 1,2-Diacyl-3-[3-(alpha-D-N-acetylneuraminyl)-beta-D-galactosyl]-sn-glycerol; 3-beta-D-Galactosyl-sn-glycerol; Digalactosyl-diacylglycerol; Acyl1-monogalactosyl-diacylglycerol; Diglucosyldiacylglycerol; Glycerophosphoglycoglycerolipid; Lipoteichoic acid; 1,2-Diacyl-3-alpha-D-glucosyl-sn-glycerol; alpha-Kojibiosyldiacylglycerol; UDP-6-sulfoquinovose; Sulfoquinovosyldiacylglycerol; Glycerophosphoglycoglycerolipid; Lipoteichoic acid; 1,2-Diacyl-3-O-[beta-D-galactosyl-(1->6)-beta-D-galactosyl]-sn-glycerol

[Related pathways]
- Glycolysis / Gluconeogenesis; Glycerophospholipid metabolism
